iJN1463_irrev (pnnl/ChatGEM): Alternate Carbon and Nitrogen source, Ectoine Metabolism
Organism: Pseudomonas putida KT2440
4 reactions and 6 genes.
The model file names no subsystems; reactions are grouped by the subsystem or pathway that their identifiers have in BiGG, VMH, KEGG or MetaCyc, so a group may be only a fragment of its pathway.

reaction | equation | compartment | EC | gene rule | PMID
L aspartate semialdehyde dehydrogenase  NADP | L-Aspartate 4-semialdehyde + H2O + NADP+ -> L-Aspartate + 2 H+ + NADPH | cytosol | - | gabD-II [PP_4422] | -
Ectoine hydrolase | L Ectoine + H2O -> N alpha AcetylL 2 4 diaminobutyrate | cytosol | - | PP_4432 | -
N acetyl diamonbutyric acid acylase | N alpha AcetylL 2 4 diaminobutyrate + H2O -> L-2,4-Diaminobutanoate + Acetate + H+ | cytosol | - | PP_4423 | -
DABA aminotransferase (rev) | L-Aspartate 4-semialdehyde + L-Glutamate -> L-2,4-Diaminobutanoate + 2-Oxoglutarate + H+ | cytosol | - | PP_2800 or pvdH [PP_4223] or PP_4421 | -